iECS88_1305 (pascalaldo/bigg_models_data): Murein Biosynthesis
Organism: an organism or community that the file does not name
16 reactions and 11 genes.
The model file names no subsystems; reactions are grouped by the subsystem or pathway that their identifiers have in BiGG, VMH, KEGG or MetaCyc, so a group may be only a fragment of its pathway.

1. murein polymerizing transglycosylase
   2 Undecaprenyl-diphospho-N-acetylmuramoyl-(N-acetylglucosamine)-L-ala-D-glu-meso-2,6-diaminopimeloyl-D-ala-D-ala [cytosol] -> 2 H+ [cytosol] + two linked disacharide pentapeptide murein units (uncrosslinked, middle of chain) [periplasm] + 2 Undecaprenyl diphosphate [cytosol]
   Genes: (ECS88_3782 and ECS88_1083) or (ECS88_0159 and ECS88_1083) or (ECS88_1083 and ECS88_2695)

2. murein crosslinking transpeptidase 1A:(A2pm->D-ala) (periplasm)
   two linked disacharide pentapeptide murein units (uncrosslinked, middle of chain) -> D-Alanine + two disacharide linked murein units, pentapeptide crosslinked tetrapeptide (A2pm->D-ala) (middle of chain)  (periplasm)
   Genes: ECS88_0087 or ECS88_0677 or ECS88_0159 or ECS88_3782

3. murein D,D-carboxypeptidase (murein5px4p) (periplasm), EC 3.4.16.4
   H2O + two disacharide linked murein units, pentapeptide crosslinked tetrapeptide (A2pm->D-ala) (middle of chain) -> D-Alanine + two disacharide linked murein units, tetrapeptide corsslinked tetrapeptide (A2pm->D-ala) (middle of chain)  (periplasm)
   Genes: ECS88_0673 or ECS88_3564 or ECS88_0856 or ECS88_2109

4. murein L,D-carboxypeptidase (murein5px4p) (periplasm), EC 3.4.17.13
   H2O + two disacharide linked murein units, pentapeptide crosslinked tetrapeptide (A2pm->D-ala) (middle of chain) -> D-Alanyl-D-alanine + two disacharide linked murein units, tripeptide crosslinked tetrapeptide (A2pm->D-ala) (middle of chain)  (periplasm)

5. murein crosslinking transpeptidase 1B:(A2pm->A2pm) (periplasm)
   two linked disacharide pentapeptide murein units (uncrosslinked, middle of chain) -> D-Alanyl-D-alanine + two disacharide linked murein units, pentapeptide corsslinked tripeptide (A2pm->A2pm) (middle of chain)  (periplasm)
   Genes: ECS88_0159 or ECS88_3782

6. murein L,D-carboxypeptidase (murein5px3p) (periplasm), EC 3.4.17.13
   H2O + two disacharide linked murein units, pentapeptide corsslinked tripeptide (A2pm->A2pm) (middle of chain) -> D-Alanyl-D-alanine + two disacharide linked murein units, tripeptide crosslinked tripeptide (A2pm->A2pm) (middle of chain)  (periplasm)

7. murein D,D-carboxypeptidase (murein5p5p) (periplasm), EC 3.4.16.4
   H2O + two linked disacharide pentapeptide murein units (uncrosslinked, middle of chain) -> D-Alanine + two linked disacharide pentapeptide and tetrapeptide murein units (uncrosslinked, middle of chain)  (periplasm)
   Genes: ECS88_0673 or ECS88_3564 or ECS88_0856 or ECS88_2109

8. murein D,D-carboxypeptidase (murein5p4p) (periplasm), EC 3.4.16.4
   H2O + two linked disacharide pentapeptide and tetrapeptide murein units (uncrosslinked, middle of chain) -> D-Alanine + two linked disacharide tetrapeptide murein units (uncrosslinked, middle of chain)  (periplasm)
   Genes: ECS88_0673 or ECS88_3564 or ECS88_0856 or ECS88_2109

9. murein L,D-carboxypeptidase (murein4p4p) (periplasm), EC 3.4.17.13
   H2O + two linked disacharide tetrapeptide murein units (uncrosslinked, middle of chain) -> D-Alanine + two linked disacharide tetrapeptide and tripeptide murein units (uncrosslinked, middle of chain)  (periplasm)

10. murein L,D-carboxypeptidase (murein4p3p) (periplasm), EC 3.4.17.13
   H2O + two linked disacharide tetrapeptide and tripeptide murein units (uncrosslinked, middle of chain) -> D-Alanine + two linked disacharide tripeptide murein units (uncrosslinked, middle of chain)  (periplasm)

11. murein L,D-carboxypeptidase (murein5p5p) (periplasm), EC 3.4.17.13
   H2O + two linked disacharide pentapeptide murein units (uncrosslinked, middle of chain) -> D-Alanyl-D-alanine + two linked disacharide pentapeptide and tripeptide murein units (uncrosslinked, middle of chain)  (periplasm)

12. murein D,D-carboxypeptidase (murein5p3p) (periplasm), EC 3.4.16.4
   H2O + two linked disacharide pentapeptide and tripeptide murein units (uncrosslinked, middle of chain) -> D-Alanine + two linked disacharide tetrapeptide and tripeptide murein units (uncrosslinked, middle of chain)  (periplasm)
   Genes: ECS88_0673 or ECS88_3564 or ECS88_0856 or ECS88_2109

13. murein polymerizing transglycosylase 2 (three linked units)
   two linked disacharide pentapeptide murein units (uncrosslinked, middle of chain) [periplasm] + Undecaprenyl-diphospho-N-acetylmuramoyl-(N-acetylglucosamine)-L-ala-D-glu-meso-2,6-diaminopimeloyl-D-ala-D-ala [cytosol] -> H+ [cytosol] + three linked disacharide pentapeptide murein units (uncrosslinked, middle of chain) [periplasm] + Undecaprenyl diphosphate [cytosol]
   Genes: (ECS88_3782 and ECS88_1083) or (ECS88_0159 and ECS88_1083) or (ECS88_1083 and ECS88_2695)

14. murein crosslinking transpeptidase 1A:(A2pm->D-ala) (periplasm)
   three linked disacharide pentapeptide murein units (uncrosslinked, middle of chain) -> 2 D-Alanine + three disacharide linked murein units (pentapeptide crosslinked tetrapeptide (A2pm->D-ala) tetrapeptide corsslinked tetrapeptide (A2pm->D-ala)) (middle of chain)  (periplasm)
   Genes: ECS88_0087 or ECS88_0677 or ECS88_3782 or ECS88_0159

15. murein D,D-carboxypeptidase (murein5px4px4p) (periplasm), EC 3.4.16.4
   H2O + three disacharide linked murein units (pentapeptide crosslinked tetrapeptide (A2pm->D-ala) tetrapeptide corsslinked tetrapeptide (A2pm->D-ala)) (middle of chain) -> D-Alanine + three disacharide linked murein units (tetrapeptide crosslinked tetrapeptide (A2pm->D-ala) & tetrapeptide corsslinked tetrapeptide (A2pm->D-ala)) (middle of chain)  (periplasm)
   Genes: ECS88_0673 or ECS88_3564 or ECS88_0856 or ECS88_2109

16. N-Acetylneuraminate pyruvate-lyase, EC 2.5.1.56
   N-Acetyl-D-mannosamine + H2O + Phosphoenolpyruvate -> N-Acetylneuraminate + Phosphate  (cytosol)
   Genes: ECS88_3330